# Cyanate Degradation (SMP0345187)

Organism: Escherichia coli S88
Category: Metabolite Pathway / Metabolic
Propagated by homology from SMP0002111

## Summary
The cyanate degradation pathway begins with the transportation of cyanate into the cytosol through a cynX transporter. Once inside the cytosol cyanate reacts with hydrogen carbonate and a hydrogen ion through a cyanase resulting in the release of carbon dioxide and carbamate. Carbamate reacts spontaneously with hydrogen resulting in the release of ammonium and carbon dioxide. Carbon dioxide reacts with water through carbonic anhydrase resulting in the release of hydrogen ion and hydrogen carbonate.